Phospholipid Biosynthesis CL(14:0/18:1(9Z)/14:0/18:1(9Z)) (SMP0001062, PW001046)

Organism: Escherichia coli
Category: Metabolite Pathway / Metabolic

Description
Phospholipids are membrane components in E. coli. The major phospholipids of E. coli are phosphatidylethanolamine, phosphatidylglycerol, and cardiolipin. All phospholipids contain sn-glycerol-3-phosphate esterified with fatty acids at the sn-1 and sn-2 positions. The reaction starts from a glycerone phosphate (dihydroxyacetone phosphate) produced in glycolysis. The glycerone phosphate is transformed into an sn-glycerol 3-phosphate (glycerol 3 phosphate) by NADPH-driven glycerol-3-phosphate dehydrogenase. sn-Glycerol 3-phosphate is transformed to a 1-acyl-sn-glycerol 3-phosphate (lysophosphatidic acid). This can be achieved by an sn-glycerol-3-phosphate acyltransferase that interacts either with a long-chain acyl-CoA or with an acyl-[acp]. The 1-acyl-sn-glycerol 3-phosphate is transformed into a 1,2-diacyl-sn-glycerol 3-phosphate (phosphatidic acid) through a 1-acylglycerol-3-phosphate O-acyltransferase. This compound is then converted into a CPD-diacylglycerol through a CTP phosphatidate cytididyltransferase. CPD-diacylglycerol can be transformed either into an L-1-phosphatidylserine or an L-1-phosphatidylglycerol-phosphate through a phosphatidylserine synthase or a phosphatidylglycerophosphate synthase, respectively. The L-1-phosphatidylserine transforms into L-1-phosphatidylethanolamine through a phosphatidylserine decarboxylase. On the other hand, L-1-phosphatidylglycerol-phosphate gets transformed into an L-1-phosphatidyl-glycerol through a phosphatidylglycerophosphatase. These 2 products combine to produce a cardiolipin and an ethanolamine. The L-1 phosphatidyl-glycerol can also interact with cardiolipin synthase resulting in a glycerol and a cardiolipin.

Reactions and transport
1. Dihydroxyacetone phosphate + Hydrogen Ion + NADPH => NADP + Glycerol 3-phosphate; catalysed by glycerol-3-phosphate dehydrogenase (aerobic) (gpsA); EC 1.1.1.94
2. Acyl carrier protein (acpP) + Glycerol 3-phosphate => Acyl carrier protein (acpP) + LPA(18:1(9Z)/0:0); catalysed by Glycerol-3-phosphate acyltransferase (plsB)
3. LPA(18:1(9Z)/0:0) + Stearoyl-CoA => Coenzyme A + DG(19:1(9Z)/18:1(9Z)/0:0); catalysed by 1-acyl-sn-glycerol-3-phosphate acyltransferase (plsC)
4. Cytidine triphosphate + Hydrogen Ion + DG(19:1(9Z)/18:1(9Z)/0:0) => CDP-DG(19:1(9Z)/18:1(9Z)) + Pyrophosphate; catalysed by Phosphatidate cytidylyltransferase (cdsA)
5. CDP-DG(19:1(9Z)/18:1(9Z)) + Glycerol 3-phosphate => Cytidine monophosphate + Hydrogen Ion + PGP(18:1(9Z)/18:1(9Z)); catalysed by CDP-diacylglycerol--glycerol-3-phosphate 3-phosphatidyltransferase (pgsA)
6. CDP-DG(19:1(9Z)/18:1(9Z)) + L-Serine => Cytidine monophosphate + Hydrogen Ion + PS(19:iso/18:1(9Z)); catalysed by CDP-diacylglycerol--serine O-phosphatidyltransferase (pssA)
7. Acyl carrier protein (acpP) + LPA(18:1(9Z)/0:0) => Acyl carrier protein (acpP) + DG(19:1(9Z)/18:1(9Z)/0:0); catalysed by 1-acyl-sn-glycerol-3-phosphate acyltransferase (plsC)
8. Octadecenoyl-CoA (N-C18:1CoA) + Glycerol 3-phosphate => Coenzyme A + LPA(18:1(9Z)/0:0); catalysed by Glycerol-3-phosphate acyltransferase (plsB)
9. Water + PGP(14:0/14:0) => PG(14:0/14:0) + Phosphate; catalysed by phosphatidylglycerophosphatase (pgpB, pgpA)
10. PG(14:0/14:0) => Glycerol + CL(14:0/14:0/14:0/14:0); catalysed by cardiolipin synthase (clsB, clsA)
11. Hydrogen Ion + PS(18:1(9Z)/18:1(9Z)) => Carbon dioxide + PE(18:1(9Z)/18:1(9Z)); catalysed by Phosphatidylserine decarboxylase proenzyme (psd)
12. PG(14:0/14:0) + PE(18:1(9Z)/18:1(9Z)) => CL(14:0/18:1(9Z)/14:0/18:1(9Z)) + Ethanolamine; catalysed by cardiolipin synthase c (clsC)

Linked pathways
glycolysis and pyruvate dehydrogenase (SMP00807)

Proteins
1-acyl-sn-glycerol-3-phosphate acyltransferase (plsC, P26647); Cardiolipin synthase (clsA, P0A6H8); Glycerol-3-phosphate dehydrogenase [NAD(P)+] (gpsA, P0A6S7); Phosphatidylglycerophosphatase A (pgpA, P18200); CDP-diacylglycerol--serine O-phosphatidyltransferase (pssA, P23830); Putative cardiolipin synthase ybhO (clsB, P0AA84); Acyl carrier protein (acpP, P0A6A8); Glycerol-3-phosphate acyltransferase (plsB, P0A7A7); CDP-diacylglycerol--glycerol-3-phosphate 3-phosphatidyltransferase (pgsA, P0ABF8); cardiolipin synthase c (clsC, P75919); Phosphatidate cytidylyltransferase (cdsA, P0ABG1); Phosphatidylserine decarboxylase proenzyme (psd, P0A8K1); Phosphatidylglycerophosphatase B (pgpB, P0A924)

Metabolites
CDP-DG(19:1(9Z)/18:1(9Z)); CL(14:0/14:0/14:0/14:0); CL(14:0/18:1(9Z)/14:0/18:1(9Z)); Carbon dioxide; Coenzyme A; Cytidine monophosphate; Cytidine triphosphate; DG(19:1(9Z)/18:1(9Z)/0:0); Dihydroxyacetone phosphate; Ethanolamine; Glycerol; Glycerol 3-phosphate; Hydrogen Ion; L-Serine; LPA(18:1(9Z)/0:0); NADP; NADPH; Octadecenoyl-CoA (N-C18:1CoA); PE(18:1(9Z)/18:1(9Z)); PG(14:0/14:0); PGP(14:0/14:0); PGP(18:1(9Z)/18:1(9Z)); PS(18:1(9Z)/18:1(9Z)); PS(19:iso/18:1(9Z)); Phosphate; Pyrophosphate; Stearoyl-CoA; Water

References
PMID 26443744, PMID 8041620, PMID 9278503, PMID 16738553, PMID 10074094, PMID 6251087, PMID 6997313, PMID 1557036, PMID 2995358, PMID 2002065, PMID 9205837, PMID 3042771, PMID 7610040, PMID 3003065, PMID 8195097, PMID 9097040, PMID 2846511, PMID 8940025